1806053.29 (emmamglass/PATHGENN): Selenocompound metabolism
Organism: Corynebacterium diphtheriae bv. mitis
5 reactions and 14 genes.
The model file names no subsystems; reactions are grouped by the subsystem or pathway that their identifiers have in BiGG, VMH, KEGG or MetaCyc, so a group may be only a fragment of its pathway.
Identifiers like rpe:RPE_1761 are KEGG genes, often of other species, which seem to stand in for this genome's matching genes.

1. ATP:selenate adenylyltransferase (rxn23129_c), EC 2.7.7.4
   Selenate + ATP <=> PPi + Adenylylselenate  (cytosol)
   Genes: rpe:RPE_1761 or gak:X907_0578 or bbt:BBta_6984 or bsym:CIT39_26695 or rpc:RPC_4017 or cad:Curi_c25190

2. Hydrogen selenide:NADP+ oxidoreductase (rxn32752_c), EC 1.8.1.-, 1.8.1.9
   Selenite + 3 NADPH + 4 H+ <=> 3 H2O + 3 NADP + Selenide  (cytosol)
   Genes: mste:MSTE_02679 or mthn:4412656_02447 or cdi:DIP2373 or tmar:MARIT_0467 or tsm:ASU32_13775

3. methaneselenol:NADP+ oxidoreductase (rxn16213_c), EC 1.8.1.9
   Methylselenic acid + 2 NADPH + 3 H+ <=> Methaneselenol + 2 H2O + 2 NADP  (cytosol)
   Genes: mste:MSTE_02679 or mthn:4412656_02447 or cdi:DIP2373 or tmar:MARIT_0467 or tsm:ASU32_13775

4. Selenocystathionine L-homocysteine-lyase (deaminating) (rxn03379_c), EC 4.4.1.8
   Selenocystathionine + H2O <=> NH3 + Pyruvate + Selenohomocysteine  (cytosol)
   Genes: cdd:CDCE8392_1633

5. 5-methyltetrahydropteroyltri-L-glutamate:L-selenohomocysteine Se-methyltransferase (rxn16206_c), EC 2.1.1.13, 2.1.1.14
   5-Methyltetrahydropteroyltri-L-glutamate + Selenohomocysteine <=> Tetrahydropteroyltri-L-glutamate + Selenomethionine  (cytosol)
   Genes: cdd:CDCE8392_1160 or cdi:DIP2167